One subsystem of AGORA2 Helicobacter pylori HP250BFiV, a genome-scale metabolic model of Helicobacter pylori HP250BFiV, version 2.01: 19 reactions and 12 genes.
Reactions are grouped by the subsystem they have in other AGORA2 strains.

reaction | equation | compartment | EC | gene rule | PMID
alcophosphamide:NAD+ oxidoreductase | Aldophosphamide + H+ + NADH ⇌ Alcophosphamide + NAD+ | cytoplasm | - | HMPREF1446_RS06575 or HMPREF1446_RS06385 or WP_025448456.1 | -
2-carboxybenzaldehyde dehydrogenase | H2O + NAD+ + o-Formylbenzoic acid ⇌ 2 H+ + NADH + Phthalate | cytoplasm | - | HMPREF1446_RS03460 or WP_001949375.1 | -
cis-3-Chloro-2-propene-1-ol:NAD+ oxidoreductase | cis-3-Chloro-2-propene-1-ol + NAD+ ⇌ cis-3-Chloroallyl aldehyde + H+ + NADH | cytoplasm | - | HMPREF1446_RS06385 or HMPREF1446_RS06575 or WP_025448456.1 | -
5-deoxy-5-fluorocytidine aminohydrolase | 5-Deoxy-5-fluorocytidine + H2O + H+ ⇌ 5-Deoxy-5-fluorouridine + Ammonium | cytoplasm | - | HMPREF1446_RS08110 | -
formaldehyde:NAD+ oxidoreductase (mycothiol-formylating) | formaldehyde + Mycothiol + NAD+ ⇌ H+ + NADH + S-Formylmycothiol | cytoplasm | - | HMPREF1446_RS03460 or WP_001949375.1 | -
5-fluorouridine monophosphate:diphosphate phospho-alpha-D-ribosyl-transferase | 5-Fluorouracil + H+ + 5-Phospho-alpha-D-ribose 1-diphosphate ⇌ 5-Fluorouridine monophosphate + Diphosphate | cytoplasm | - | WP_025448335.1 | -
ATP:guanidinoethyyl-methyl-phosphate phosphotransferase | ATP + Guanidinoethyl methyl phosphate ⇌ ADP + H+ + N-Phosphoguanidinoethyl methyl phosphate | cytoplasm | - | HMPREF1446_RS04065 | -
Trichloroethanol:NAD+ Oxidoreductase | Chloral Hydrate + H+ + NADH → Trichloroethanol + H2O + NAD+ | cytoplasm | 1.1.1.1 | HMPREF1446_RS06385 or HMPREF1446_RS06575 or WP_025448456.1 | -
4-Hydroxymethylsalicylaldehyde: NAD+ Oxidoreductase | 2-Hydroxy-4-hydroxymethyl-benzaldehyde + H2O + NAD+ ⇌ 4-Hydroxymethylsalicylate + 2 H+ + NADH | cytoplasm | - | HMPREF1446_RS03460 or WP_001949375.1 | -
1-Hydroxy-2-naphthaldehyde: NAD+ Oxidoreductase | 1-Hydroxy-2-naphthaldehyde + H2O + NAD+ ⇌ 1-Hydroxy-2-naphthoate + 2 H+ + NADH | cytoplasm | - | HMPREF1446_RS03460 or WP_001949375.1 | -
4-hydroxy-5-phenyltetrahydro-1,3-oxazin-2-one:NAD+ oxidoreductase | 4-Hydroxy-5-phenyltetrahydro-1,3-oxazin-2-one + NAD+ ⇌ 5-Phenyl-1,3-oxazinane-2,4-dione + H+ + NADH | cytoplasm | - | HMPREF1446_RS06385 or HMPREF1446_RS06575 or WP_025448456.1 | -
ATP:5-methyldeoxycytidine-5-phosphate phosphotransferase | ATP + Deoxy-5-methylcytidylate ⇌ 5-Methyldeoxycytidine diphosphate + ADP | cytoplasm | - | WP_001949268.1 | -
3-Methylsalicylaldehyde: NAD+ Oxidoreductase | H2O + 2-Hydroxy-3-methylbenzaldehyde + NAD+ ⇌ 3-Methylsalicylate + 2 H+ + NADH | cytoplasm | - | HMPREF1446_RS03460 or WP_001949375.1 | -
1-Naphthaldehyde: NAD+ Oxidoreductase | 1-Naphthaldehyde + H2O + NAD+ ⇌ alpha-Naphthoic acid + 2 H+ + NADH | cytoplasm | - | WP_001949375.1 or HMPREF1446_RS03460 | -
2-Naphthaldehyde: NAD+ Oxidoreductase | 2-Naphthaldehyde + H2O + NAD+ ⇌ beta-Naphthoic acid + 2 H+ + NADH | cytoplasm | - | WP_001949375.1 or HMPREF1446_RS03460 | -
2-phenyl-1,3-propanediol monocarbamate:NAD+ oxidoreductase | 2-Phenyl-1,3-propanediol monocarbamate + NAD+ ⇌ 3-Carbamoyl-2-phenylpropionaldehyde + H+ + NADH | cytoplasm | - | HMPREF1446_RS06385 or HMPREF1446_RS06575 or WP_025448456.1 | -
trans-3-Chloro-2-propene-1-ol:NAD+ oxidoreductase | NAD+ + trans-3-Chloro-2-propene-1-ol ⇌ H+ + NADH + trans-3-Chloroallyl aldehyde | cytoplasm | - | HMPREF1446_RS06385 or HMPREF1446_RS06575 or WP_025448456.1 | -
6-thioinosine 5-monophosphate:NAD+ oxidoreductase | 6-Thioinosine 5-monophosphate + H2O + NAD+ ⇌ 6-Thioxanthine 5-monophosphate + H+ + NADH | cytoplasm | - | WP_001949838.1 | -
ATP:viomycin O-phosphotransferase | ATP + Viomycin ⇌ ADP + H+ + O-Phosphoviomycin | cytoplasm | - | WP_001949169.1 or HMPREF1446_RS02810 | -

Subsystem: Xenobiotics metabolism